AGORA2 Escherichia coli 2741950: Fluorobenzoate degradation
Organism: Escherichia coli 2741950
3 reactions and 1 gene.

1. 3-fluorocyclohexadiene-cis,cis-1,2-diol-1-carboxylate:NAD+oxidoreductase (decarboxylating)
   3-Fluorocyclohexadiene-cis,cis-1,2-diol-1-carboxylate + NAD+ → 3-Fluorocatechol + CO2 + NADH  (cytosol)
   Genes: WP_000347642.1

2. 4-fluorocyclohexadiene-cis,cis-1,2-diol-1-carboxylate:NAD+oxidoreductase (decarboxylating)
   4-Fluorocyclohexadiene-cis,cis-1,2-diol-1-carboxylate + NAD+ ⇌ 4-Fluorocatechol + CO2 + NADH  (cytosol)
   Genes: WP_000347642.1

3. 5-Fluorocyclohexadiene-cis,cis-1,2-diol-1-carboxylate:NAD+oxidoreductase (decarboxylating)
   5-Fluorocyclohexadiene-cis,cis-1,2-diol-1-carboxylate + NAD+ ⇌ 4-Fluorocatechol + CO2 + NADH  (cytosol)
   Genes: WP_000347642.1